AGORA2 Streptococcus agalactiae FSL S3 277: Fructose and mannose metabolism
Organism: Streptococcus agalactiae FSL S3 277
17 reactions and 27 genes.

reaction | equation | compartment | EC | gene rule | PMID
ATP:erythritol 4-phosphotransferase | ATP + Erythritol ⇌ ADP + D-Erythritol 4-phosphate | cytosol | - | SAG0021_RS119050 or glpK [WP_000093527.1] | -
Fructose-2, 6-Bisphosphate 2-Phosphatase | beta-D-fructofuranose 2,6-bisphosphate(4-) + H2O → D-Fructose 6-phosphate + phosphate | cytosol | 3.1.3.46 | SAG0021_RS118535 | -
ADP:D-fructose-6-phosphate 1-phosphotransferase | ADP + D-Fructose 6-phosphate ⇌ AMP + D-Fructose 1,6-bisphosphate + H+ | cytosol | - | WP_000065862.1 or SAG0021_RS114660 | -
ITP:D-fructose-6-phosphate 1-phosphotransferase | D-Fructose 6-phosphate + ITP(3-) ⇌ D-Fructose 1,6-bisphosphate + H+ + IDP(3-) | cytosol | - | SAG0021_RS119460 | -
D-Fructose-6-phosphate D-erythrose-4-phosphate-lyase | D-Fructose 6-phosphate + phosphate → Acetyl phosphate + D-Erythrose 4-phosphate + H2O | cytosol | 4.1.2.22 | SAG0021_RS115895 | -
Mannose-6-Phosphate Isomerase | D-Mannose 6-phosphate ⇌ D-Fructose 6-phosphate | cytosol | 5.3.1.8 | SAG0021_RS113145 or WP_001294263.1 or SAG0021_RS113310 | -
UTP:D-Fructose-6-Phosphate 1-Phosphotransferase | D-Fructose 6-phosphate + UTP → D-Fructose 1,6-bisphosphate + H+ + UDP | cytosol | - | SAG0021_RS119460 | -
Fucokinase | ATP + L-fucose → ADP + L-Fucose 1-phosphate + H+ | cytosol | 2.7.1.52 | SAG0021_RS113850 or WP_017771100.1 or SAG0021_RS118605 or WP_000640762.1 | -
mannose isomerase | D-Mannose ⇌ D-Fructose | cytosol | - | - | -
Hexokinase (D-Fructose:ATP) | ATP + D-Fructose → ADP + D-Fructose 6-phosphate + H+ | cytosol | 2.7.1.1, 2.7.1.4 | SAG0021_RS113315 or scrK [WP_000164274.1] | -
Ketohexokinase | ATP + D-Fructose → ADP + D-Fructose 1-phosphate + H+ | cytosol | 2.7.1.3 | SAG0021_RS120615 | -
D-Fructose 1-Phosphate D-Glyceraldehyde-3-Phosphate-Lyase | D-Fructose 1-phosphate ⇌ Dihydroxyacetone phosphate + D-Glyceraldehyde | cytosol | 4.1.2.13 | SAG0021_RS114995 | -
Rhamnulose-1-phosphate aldolase | L-Rhamnulose 1-phosphate ⇌ Dihydroxyacetone phosphate + (S)-lactaldehyde | cytosol | 4.1.2.19 | SAG0021_RS115895 | -
Triokinase | ATP + D-Glyceraldehyde → ADP + Glyceraldehyde 3-phosphate + H+ | cytosol | 2.7.1.28 | WP_000869900.1 or SAG0021_RS114145 or SAG0021_RS116750 or SAG0021_RS0112155 or SAG0021_RS117240 | -
xylose isomerase | D-glucose ⇌ D-Fructose | cytosol | 5.3.1.5 | QOR44_RS02235 [WP_000148892.1] or SAG0021_RS121515 | -
salicylaldehyde:NAD+ oxidoreductase | H2O + NAD+ + Salicylaldehyde ⇌ 2 H+ + NADH + Salicylic acid, o-Hydroxybenzoic acid | cytosol | - | WP_000542446.1 or SAG0021_RS117325 | -
UTP:D-Tagatose 6-phosphate 1-phosphotransferase | D-Tagatose 6-phosphate + UTP ⇌ H+ + D-Tagatose 1,6-biphosphate + UDP | cytosol | - | SAG0021_RS119460 | -